Lactobacillus paraplantarum DSM 10667 (Tjmoutinho/Lactobacillus): Propanoate metabolism
Organism: Lactiplantibacillus paraplantarum DSM 10667
8 reactions and 14 genes.
The model file names no subsystems; reactions are grouped by the subsystem or pathway that their identifiers have in BiGG, VMH, KEGG or MetaCyc, so a group may be only a fragment of its pathway.

- Pyruvate + D-methylmalonyl-CoA <-> Oxaloacetate + Propionyl-CoA in the cytosol. (S)-2-Methyl-3-oxopropanoyl-CoA:pyruvate carboxyltransferase (EC 2.1.3.1), encoded by 1423789_._3_._peg_._1725.
- Pyruvate + Malonyl-CoA <-> Acetyl-CoA + Oxaloacetate in the cytosol. Malonyl-CoA:pyruvate carboxytransferase (EC 2.1.3.1), encoded by 1423789_._3_._peg_._1725.
- CoA + 2-Oxobutyrate <-> Formate + Propionyl-CoA in the cytosol. propanoyl-CoA:formate C-propanoyltransferase (EC 2.3.1.-, 2.3.1.54), encoded by 1423789_._3_._peg_._2634.
- Phosphate + Propionyl-CoA <-> CoA + Propionyl phosphate in the cytosol. propanoyl-CoA:phosphate propanoyltransferase (EC 2.3.1.-, 2.3.1.222, 2.3.1.8), encoded by 1423789_._3_._peg_._768.
- ATP + Propionate <-> ADP + Propionyl phosphate in the cytosol. ATP:propanoate phosphotransferase (EC 2.7.2.1, 2.7.2.15), encoded by 1423789_._3_._peg_._1558 or 1423789_._3_._peg_._2023 or 1423789_._3_._peg_._3441.
- NADP + CoA + 3-Oxopropanoate <-> NADPH + H+ + Malonyl-CoA in the cytosol. 3-oxopropanoate:NADP+ oxidoreductase (CoA-malonylating) (EC 1.2.1.-, 1.2.1.18, 1.2.1.75), encoded by 1423789_._3_._peg_._3246.
- NADH + H+ + Propanal <-> NAD + Optal in the cytosol. Propane-1,3-diol:NAD+ 1-oxidoreductase (EC 1.1.1.1, 1.1.1.202), encoded by 1423789_._3_._peg_._2407.
- NAD + 2-Hydroxybutyrate <-> NADH + H+ + 2-Oxobutyrate in the cytosol. 2-Hydroxybutyrate:NAD+ oxidoreductase (EC 1.1.1.27), encoded by 1423789_._3_._peg_._1666 or 1423789_._3_._peg_._1857 or 1423789_._3_._peg_._1946 or 1423789_._3_._peg_._2061 or 1423789_._3_._peg_._2353 or 1423789_._3_._peg_._2619.

Genes: 1423789_._3_._peg_._1725, 1423789_._3_._peg_._2634, 1423789_._3_._peg_._3246, 1423789_._3_._peg_._768, 1423789_._3_._peg_._1558, 1423789_._3_._peg_._2023, 1423789_._3_._peg_._3441, 1423789_._3_._peg_._2407, 1423789_._3_._peg_._1666, 1423789_._3_._peg_._1857, 1423789_._3_._peg_._1946, 1423789_._3_._peg_._2061, 1423789_._3_._peg_._2353, 1423789_._3_._peg_._2619